D-Glutamine and D-glutamate metabolism in Streptobacillus moniliformis
Subsystem of 34105.52 (emmamglass/PATHGENN), a genome-scale metabolic model of Streptobacillus moniliformis. It holds 3 reactions and 3 genes.
The model file names no subsystems; reactions are grouped by the subsystem or pathway that their identifiers have in BiGG, VMH, KEGG or MetaCyc, so a group may be only a fragment of its pathway.
Identifiers like smf:Smon_0638 are KEGG genes, often of other species, which seem to stand in for this genome's matching genes.

reaction | equation | compartment | EC | gene rule | PMID
Glutamate Racemase | L-Glutamate ⇌ D-Glutamate | cytosol | 5.1.1.3 | smf:Smon_0638 | -
UDP-N-acetylmuramoyl-L-alanine:D-glutamate ligase(ADP-forming) | UDP-N-acetylmuramoyl-L-alanine + D-Glutamate + ATP → UDP-N-acetylmuramoyl-L-alanyl-D-glutamate + ADP + Phosphate + H+ | cytosol | 6.3.2.9 | smf:Smon_0027 | -
UDP-N-acetylmuramate:L-alanine ligase (ADP-forming) | ATP + L-Alanine + UDP-MurNAc → ADP + Phosphate + H+ + UDP-N-acetylmuramoyl-L-alanine | cytosol | 6.3.2.8 | smf:Smon_0089 | -